One subsystem of AGORA2 Enterococcus faecalis B4259, a genome-scale metabolic model of Enterococcus faecalis B4259, version 2.01: 7 reactions and 9 genes.

reaction | equation | compartment | EC | gene rule | PMID
L-arabinitol:NADP oxidoreductase | L-arabinitol + NADP+ ⇌ L-arabinose + H+ + NADPH | cytosol | 1.1.1.21 | SQC_RS08875 or SQC_RS06375 | -
D-mannonate hydrolyase | D-Mannonate → 2-Dehydro-3-deoxy-D-gluconate + H2O | cytosol | 4.2.1.8 | SQC_RS18430 | -
2-dehydro-3-deoxygluconokinase | 2-Dehydro-3-deoxy-D-gluconate + ATP → 2-Dehydro-3-deoxy-D-gluconate 6-phosphate + ADP + H+ | cytosol | 2.7.1.178, 2.7.1.45 | SQC_RS14290 or SQC_RS20305 | -
L-ribulose-5-phosphate 3-epimerase | L-Ribulose 5-phosphate ⇌ L-Xylulose 5-phosphate | cytosol | 5.1.3.22, 5.-.-.- | 1157403.3.3056_38.peg | -
L-ribulose-phosphate 4-epimerase | L-Ribulose 5-phosphate ⇌ D-xylulose 5-phosphate(2-) | cytosol | 5.1.3.4 | SQC_RS08845 | -
Rhamnulokinase | ATP + L-xylulose ⇌ ADP + H+ + L-Xylulose 1-phosphate | cytosol | 2.7.1.5 | SQC_RS20345 | -
xylose isomerase | aldehydo-D-xylose ⇌ D-xylulose | cytosol | 5.3.1.5 | SQC_RS06015 | -

Genes: SQC_RS08875, SQC_RS06375, SQC_RS14290, SQC_RS20305, SQC_RS18430, 1157403.3.3056_38.peg, SQC_RS08845, SQC_RS20345, SQC_RS06015

Subsystem: Pentose and glucuronate interconversions